filtered-Reactions.tbl (DriesClose/Validation-PaRMMoSaHN): L-homocysteine biosynthesis
Organism: an organism or community that the file does not name
3 reactions and 3 genes.

1. O-acetyl-L-homoserine:methanethiol 3-amino-3-carboxypropyltransferase, EC 2.5.1.49
   MTTL + O-Acetyl-L-homoserine => H+ + L-Methionine + Acetate  (cytosol)
   Genes: NOEMGP_01710
   KEGG R00651; MetaNetX MNXR95634

2. O-acetyl-L-homoserine:hydrogen sulfide S-(3-amino-3-carboxypropyl)transferase, EC 2.5.1.49
   O-Acetyl-L-homoserine + H2S => Acetate + Homocysteine  (cytosol)
   Genes: NOEMGP_01710
   KEGG R01287; MetaNetX MNXR95631

3. O3-acetyl-L-serine:thiosulfate 2-amino-2-carboxyethyltransferase (reducing, L-cysteine-forming), EC 2.5.1.49
   O-Acetyl-L-serine + H2S2O3 + trdrd => H+ + Acetate + L-Cysteine + Sulfite + trdox  (cytosol)
   Genes: NOEMGP_01710 or NOEMGP_05160 or NOEMGP_13155
   KEGG R04859; MetaNetX MNXR95636

Genes: NOEMGP_01710, NOEMGP_05160, NOEMGP_13155